One subsystem of modelJoint_HS_ALL_c400 (opencobra/cobratoolbox), a genome-scale metabolic model of Bacteroides thetaiotaomicron VPI-5482: 84 reactions and 47 genes.

1. enterobacterial common antigen transferase flippase cytoplasm to periplasm
   SEunagamuf [cytosol] → SEunagamuf [compartment p]
   Genes: STM3926

2. enterobacterial common antigen polymerase periplasm
   2 SEunagamuf → SEh + SEudcpdp + SEeca2und  (compartment p)
   Genes: STM3928 and STM3919

3. enterobacterial common antigen polymerase periplasm
   SEunagamuf + SEeca2und → SEh + SEudcpdp + SEeca3und  (compartment p)
   Genes: STM3928 and STM3919

4. enterobacterial common antigen polymerase periplasm
   SEunagamuf + SEeca3und → SEh + SEeca4und + SEudcpdp  (compartment p)
   Genes: STM3928 and STM3919

5. enterobacterial common antigen x4 O antigen ligase periplasm
   SEcolipa + SEeca4und → SEh + SEeca4colipa + SEudcpdp  (compartment p)
   Genes: STM3713

6. enterobacterial common antigen x4 core oligosaccharide lipid A transport periplasm to extracellular
   SEeca4colipa [compartment p] → SEeca4colipa [extracellular space]

7. 3 deoxy D manno octulosonic acid 8 phosphate synthase
   SEh2o + SEara5p + SEpep → SEpi + SEkdo8p  (cytosol)
   Genes: STM1772

8. 3 deoxy manno octulosonate 8 phosphatase
   SEh2o + SEkdo8p → SEpi + SEkdo  (cytosol)
   Genes: STM3316

9. 3 deoxy manno octulosonate cytidylyltransferase
   SEctp + SEkdo → SEppi + SEckdo  (cytosol)
   Genes: STM0988

10. 3 deoxy D manno octulosonic acid transferase
   SEckdo + SElipidA → SEh + SEcmp + SEkdolipid4  (cytosol)
   Genes: STM3724

11. D glycero D manno hepose 1 phosphate adenyltransferase
   SEatp + SEh + SEgmhep1p → SEppi + SEadphep-DD  (cytosol)
   Genes: STM3200

12. ADP D glycero D manno heptose epimerase
   SEadphep-DD → SEadphep-LD  (cytosol)
   Genes: STM3710

13. heptosyltransferase I LPS core synthesis
   SEadphep-LD + SElipa → SEadp + SEh + SEhlipa  (cytosol)
   Genes: STM3712

14. heptosyltransferase II LPS core synthesis
   SEadphep-LD + SEhlipa → SEadp + SEh + SEhhlipa  (cytosol)
   Genes: STM3711

15. LPS heptose kinase I LPS core synthesis
   SEatp + SEhhlipa → SEadp + SEh + SEphhlipa  (cytosol)
   Genes: STM3721

16. heptosyltransferase III LPS core synthesis
   SEadphep-LD + SEphhlipa → SEadp + SEh + SEhphhlipa  (cytosol)
   Genes: STM3723

17. LPS heptose kinase II LPS core synthesis
   SEatp + SEhphhlipa → SEadp + SEh + SEphphhlipa  (cytosol)
   Genes: STM3716

18. 3 deoxy D manno octulosonic acid transferase III LPS core biosynthesis
   SEphphhlipa + SEckdo → SEh + SEcmp + SEkphphhlipa  (cytosol)
   Genes: STM3715

19. rhamnosyltransferase I LPS core biosynthesis
   SEkphphhlipa + SEdtdprmn → SEh + SEdtdp + SEicolipa  (cytosol)
   Genes: STM3720

20. glucosyltransferase I LPS core synthesis
   SEudpg + SEicolipa → SEh + SEudp + SEgicolipa  (cytosol)
   Genes: STM3722

21. galactosyltransferase I LPS core synthesis
   SEudpg + SEgicolipa → SEh + SEudp + SEgagicolipa  (cytosol)
   Genes: STM3719

22. glucosyltransferase II LPS core synthesis
   SEudpg + SEgagicolipa → SEh + SEudp + SEggagicolipa  (cytosol)
   Genes: STM3718

23. glucosyltransferase III LPS core synthesis
   SEudpg + SEggagicolipa → SEh + SEudp + SEgggagicolipa  (cytosol)
   Genes: STM3717

24. heptosyltransferase IV LPS core synthesis
   SEadphep-LD + SEgggagicolipa → SEadp + SEh + SEcolipa  (cytosol)
   Genes: STM3714

25. core oligosaccharide lipid A transport via ABC system periplasm
   SEh2o [cytosol] + SEatp [cytosol] + SEcolipa [cytosol] → SEadp [cytosol] + SEpi [cytosol] + SEh [cytosol] + SEcolipa [compartment p]
   Genes: STM0984

26. core oligosaccharide lipid A transport via vector periplasm to extracellular
   SEcolipa [compartment p] → SEcolipa [extracellular space]

27. core oligosaccharide lipid Ahexadecanoate transferase n C160  extracellular membrane
   SEcolipa + SEh + SEhdca → SEh2o + SEhacolipa  (extracellular space)
   Genes: STM0628

28. 4 amino 4 deoxy L arabinotransferase LPS lipid A modification periplasmic face of membrane
   SEcolipa + SEuLa4n → SEacolipa + SEudcpp  (compartment p)
   Genes: STM2301

29. arabinose modified core oligosaccharide lipid A transport via vector periplasm to extracellular
   SEacolipa [compartment p] → SEacolipa [extracellular space]

30. undecaprenyl phosphate transport cytoplasm to periplasm
   SEudcpp [compartment p] → SEudcpp [cytosol]

31. galactosyltransferase LPS O antigen biosynthesis
   SEudcpp + SEudpgal → SEump + SEudcdpgal  (cytosol)
   Genes: STM2082

32. rhamnosyl transferase LPS O antigen biosynthesis
   SEudcdpgal + SEdtdprmn → SEh + SEdtdp + SEudcdpgalrmn  (cytosol)
   Genes: STM2085

33. mannosyl transferase LPS O antigen biosynthesis
   SEgdpmann + SEudcdpgalrmn → SEh + SEgdp + SEudcdpgalrmnman  (cytosol)
   Genes: STM2086

34. abequosyl transferase LPS O antigen biosynthesis
   SEcdpabeq + SEudcdpgalrmnman → SEh + SEcdp + SEudcdpgalrmnmanabe  (cytosol)
   Genes: STM2087

35. Undecaprenyl diphosphate galactose rhamnose mannose abequose flippase cytoplasm to periplasm
   SEudcdpgalrmnmanabe [cytosol] → SEudcdpgalrmnmanabe [compartment p]
   Genes: STM2088

36. O antigen polymerase 10 periplasm
   SEudcdpgalrmnmanabe + SEudcdp10Oag → SEh + SEudcpdp + SEudcdp11Oag  (compartment p)
   Genes: STM1332

37. O antigen polymerase 11 periplasm
   SEudcdpgalrmnmanabe + SEudcdp11Oag → SEh + SEudcpdp + SEudcdp12Oag  (compartment p)
   Genes: STM1332

38. O antigen polymerase 12 periplasm
   SEudcdpgalrmnmanabe + SEudcdp12Oag → SEh + SEudcpdp + SEudcdp13Oag  (compartment p)
   Genes: STM1332

39. O antigen polymerase 13 periplasm
   SEudcdpgalrmnmanabe + SEudcdp13Oag → SEh + SEudcpdp + SEudcdp14Oag  (compartment p)
   Genes: STM1332

40. O antigen polymerase 14 periplasm
   SEudcdpgalrmnmanabe + SEudcdp14Oag → SEh + SEudcpdp + SEudcdp15Oag  (compartment p)
   Genes: STM1332

41. O antigen polymerase 15 periplasm
   SEudcdpgalrmnmanabe + SEudcdp15Oag → SEh + SEudcpdp + SEudcdp16Oag  (compartment p)
   Genes: STM1332

42. O antigen polymerase 16 periplasm
   SEudcdpgalrmnmanabe + SEudcdp16Oag → SEh + SEudcpdp + SEudcdp17Oag  (compartment p)
   Genes: STM1332

43. O antigen polymerase 17 periplasm
   SEudcdpgalrmnmanabe + SEudcdp17Oag → SEh + SEudcpdp + SEudcdp18Oag  (compartment p)
   Genes: STM1332

44. O antigen polymerase 18 periplasm
   SEudcdpgalrmnmanabe + SEudcdp18Oag → SEh + SEudcpdp + SEudcdp19Oag  (compartment p)
   Genes: STM1332

45. O antigen polymerase 19 periplasm
   SEudcdpgalrmnmanabe + SEudcdp19Oag → SEh + SEudcpdp + SEudcdp20Oag  (compartment p)
   Genes: STM1332

46. O antigen x20 ligase periplasm
   SEcolipa + SEudcdp20Oag → SEh + SEudcpdp + SEcolipa20Oag  (compartment p)
   Genes: STM3713

47. O antigen x20 core oligosaccharide lipid A transport periplasm to extracellular
   SEcolipa20Oag [compartment p] → SEcolipa20Oag [extracellular space]

48. O antigen polymerase 1 periplasm
   2 SEudcdpgalrmnmanabe → SEh + SEudcpdp + SEudcdp2Oag  (compartment p)
   Genes: STM1332

49. O antigen polymerase 2 periplasm
   SEudcdpgalrmnmanabe + SEudcdp2Oag → SEh + SEudcpdp + SEudcdp3Oag  (compartment p)
   Genes: STM1332

50. O antigen polymerase 3 periplasm
   SEudcdpgalrmnmanabe + SEudcdp3Oag → SEh + SEudcpdp + SEudcdp4Oag  (compartment p)
   Genes: STM1332

51. O antigen polymerase 4 periplasm
   SEudcdpgalrmnmanabe + SEudcdp4Oag → SEh + SEudcpdp + SEudcdp5Oag  (compartment p)
   Genes: STM1332

52. O antigen polymerase 5 periplasm
   SEudcdpgalrmnmanabe + SEudcdp5Oag → SEh + SEudcpdp + SEudcdp6Oag  (compartment p)
   Genes: STM1332

53. O antigen polymerase 6 periplasm
   SEudcdpgalrmnmanabe + SEudcdp6Oag → SEh + SEudcpdp + SEudcdp7Oag  (compartment p)
   Genes: STM1332

54. O antigen polymerase 7 periplasm
   SEudcdpgalrmnmanabe + SEudcdp7Oag → SEh + SEudcpdp + SEudcdp8Oag  (compartment p)
   Genes: STM1332

55. O antigen polymerase 8 periplasm
   SEudcdpgalrmnmanabe + SEudcdp8Oag → SEh + SEudcpdp + SEudcdp9Oag  (compartment p)
   Genes: STM1332

56. O antigen polymerase 9 periplasm
   SEudcdpgalrmnmanabe + SEudcdp9Oag → SEh + SEudcpdp + SEudcdp10Oag  (compartment p)
   Genes: STM1332

57. undecaprenyl phosphate L Ara4FN transferase
   SEudcpp + SEudpLa4fn → SEudp + SEuLa4fn  (cytosol)
   Genes: STM2298

58. undecaprenyl phosphate L Ara4FN formylase
   SEh2o + SEuLa4fn → SEfor + SEuLa4n  (cytosol)

59. transport cytoplasm to periplasm
   SEuLa4n [cytosol] → SEuLa4n [compartment p]

60. 3 deoxy D manno octulosonic acid transferase
   SEckdo + SEkdolipid4 → SEh + SEcmp + SEkdo2lipid4  (cytosol)
   Genes: STM3724

61. Endotoxin Synthesis lauroyl transferase
   SEddcaACP + SEkdo2lipid4 → SEACP + SEkdo2lipid4L  (cytosol)
   Genes: STM1155

62. UDP N acetylglucosamine acyltransferase
   SE3hmrsACP + SEuacgam ⇌ SEACP + SEu3aga  (cytosol)
   Genes: STM1196 and STM0228

63. UDP 3 O acetylglucosamine deacetylase
   SEh2o + SEu3aga → SEac + SEu3hga  (cytosol)
   Genes: STM0134

64. UDP 3 O 3 hydroxymyristoyl glucosamine acyltransferase
   SE3hmrsACP + SEu3hga → SEh + SEACP + SEu23ga  (cytosol)
   Genes: STM0226

65. Lipid A disaccaride synthase
   SElipidX + SEu23ga → SEh + SEudp + SElipidAds  (cytosol)
   Genes: STM0229

66. Tetraacyldisaccharide 4 kinase
   SEatp + SElipidAds → SEadp + SEh + SElipidA  (cytosol)
   Genes: STM0985

67. UDP sugar hydrolase
   SEh2o + SEu23ga → 2 SEh + SEump + SElipidX  (cytosol)
   Genes: STM0535

68. Endotoxin Synthesis myristoyl transferase
   SEmyrsACP + SEkdo2lipid4L → SEACP + SElipa  (cytosol)
   Genes: STM1889

69. lipid A transport via ABC system periplasm
   SEh2o [cytosol] + SEatp [cytosol] + SElipa [cytosol] → SEadp [cytosol] + SEpi [cytosol] + SEh [cytosol] + SElipa [compartment p]
   Genes: STM0984

70. lipid A transport via vector periplasm to extracellular
   SElipa [compartment p] → SElipa [extracellular space]

71. Lipid Ahexadecanoate transferase n C160  extracellular membrane
   SEh + SEhdca + SElipa → SEh2o + SEhalipa  (extracellular space)
   Genes: STM0628

72. phosphoethanolamine transferase c C161
   SEpe161 + SElipa → SE12dgr161 + SEenlipa  (compartment p)
   Genes: STM3635

73. phosphoethanolamine lipid A transport via vector periplasm to extracellular
   SEenlipa [compartment p] → SEenlipa [extracellular space]

74. phosphoethanolamine transferase c C161
   SElipa + SEpe181 → SE12dgr181 + SEenlipa  (compartment p)
   Genes: STM3635

75. Endotoxin Synthesis palmitoleoyl ACP
   SEhdeACP + SEkdo2lipid4 → SEACP + SEkdo2lipid4p  (cytosol)
   Genes: STM2401

76. Endotoxin Synthesis myristoyl transferase
   SEmyrsACP + SEkdo2lipid4p → SEACP + SElipa_cold  (cytosol)
   Genes: STM1889

77. lipid cold A transport via ABC system periplasm
   SEh2o [cytosol] + SEatp [cytosol] + SElipa_cold [cytosol] → SEadp [cytosol] + SEpi [cytosol] + SEh [cytosol] + SElipa_cold [compartment p]
   Genes: STM0984

78. cold lipid A transport via vector periplasm to extracellular
   SElipa_cold [compartment p] → SElipa_cold [extracellular space]

79. sedoheptulose 7 phosphate isomerase
   SEs7p → SEgmhep7p  (cytosol)
   Genes: STM0310

80. D glycero D manno heptose 7 phosphate kinase
   SEatp + SEgmhep7p → SEadp + SEh + SEgmhep17bp  (cytosol)
   Genes: STM3200

81. D glycero D manno heptose 1 7 bisphosphate phosphatase
   SEh2o + SEgmhep17bp → SEpi + SEgmhep1p  (cytosol)
   Genes: STM0248

82. UDP glucuronate C 4  decarboxylase
   SEnad + SEudpglcur → SEnadh + SEco2 + SEudpLa4o  (cytosol)
   Genes: STM2299

83. UDP 4  ketopentoseUDP 4 amino 4 deoxy L arabinose aminotransferase
   SEglu-L + SEudpLa4o ⇌ SEakg + SEudpLa4n  (cytosol)
   Genes: STM2297

84. UDP L Ara4N formyltransferase
   SE10fthf + SEudpLa4n → SEh + SEthf + SEudpLa4fn  (cytosol)
   Genes: STM2299

Genes: STM3710, STM0984, STM3713, STM3928, STM3919, STM3926, STM1155, STM1889, STM2401, STM3719, STM3722, STM3718, STM3717, STM3200, STM0248, STM3721, STM3716, STM3712, STM3711, STM3723, STM3714, STM0988, STM3316, STM1772, STM2301, STM0628, STM0229, STM3724, STM3715, STM2087, STM1332, STM2082, STM2086, STM2085, STM3635, STM3720, STM0310, STM0985, STM0226, STM1196, STM0228, STM2299, STM2297, STM0134, STM2298, STM0535, STM2088

Subsystem: Lipopolysaccharide Biosynthesis Recycling